One subsystem of D2M19 (xinsun12/ChemostatModel_ModularDenitrification_clean), a genome-scale metabolic model of an organism or community that the file does not name: 3 reactions and 11 genes.
The model file names no subsystems; reactions are grouped by the subsystem or pathway that their identifiers have in BiGG, VMH, KEGG or MetaCyc, so a group may be only a fragment of its pathway.

reaction | equation | compartment | EC | gene rule | PMID
L-arginine transport via ABC system | ATP [cytosol] + H2O [cytosol] + L-Arginine [extracellular space] => ADP [cytosol] + L-Arginine [cytosol] + H+ [cytosol] + Phosphate [cytosol] | several | 3.6.3.21 | SEED_fig_6666666_289150_peg_3277 or (SEED_fig_6666666_289150_peg_3186 and SEED_fig_6666666_289150_peg_3188) | -
L-lysine transport via ABC system | ATP [cytosol] + H2O [cytosol] + L-Lysine [extracellular space] => ADP [cytosol] + H+ [cytosol] + L-Lysine [cytosol] + Phosphate [cytosol] | several | 3.6.3.21 | SEED_fig_6666666_289150_peg_3186 and SEED_fig_6666666_289150_peg_3188 | -
L-threonine transport via ABC system | ATP [cytosol] + H2O [cytosol] + L-Threonine [extracellular space] => ADP [cytosol] + H+ [cytosol] + Phosphate [cytosol] + L-Threonine [cytosol] | several | - | (SEED_fig_6666666_289150_peg_244 and SEED_fig_6666666_289150_peg_2811 and SEED_fig_6666666_289150_peg_2812 and SEED_fig_6666666_289150_peg_2814) or (SEED_fig_6666666_289150_peg_245 and SEED_fig_6666666_289150_peg_3209 and SEED_fig_6666666_289150_peg_3211 and SEED_fig_6666666_289150_peg_3212) | -

Genes: SEED_fig_6666666_289150_peg_3277, SEED_fig_6666666_289150_peg_3186, SEED_fig_6666666_289150_peg_3188, SEED_fig_6666666_289150_peg_244, SEED_fig_6666666_289150_peg_2811, SEED_fig_6666666_289150_peg_2812, SEED_fig_6666666_289150_peg_2814, SEED_fig_6666666_289150_peg_245, SEED_fig_6666666_289150_peg_3209, SEED_fig_6666666_289150_peg_3211, SEED_fig_6666666_289150_peg_3212

Subsystem: ATP-driven transport